One subsystem of AGORA2 Clostridium butyricum 60E 3, a genome-scale metabolic model of Clostridium butyricum 60E 3, version 2.01: 18 reactions and 10 genes.

reaction | equation | compartment | EC | gene rule | PMID
aconitase (half-reaction A, Citrate hydro-lyase) | Citrate ⇌ cis-Aconitate + H2O | cytosol | 4.2.1.3 | HMPREF1084_RS19905 and unknown gene | -
aconitase (half-reaction B, Isocitrate hydro-lyase) | cis-Aconitate + H2O ⇌ Isocitrate | cytosol | 4.2.1.3 | unknown gene and HMPREF1084_RS19905 | -
isocitrate dehydrogenase NAD irreversible | Isocitrate + NAD+ → 2-Oxoglutarate + CO2 + NADH | cytosol | - | - | -
2-oxoglutarate dehydrogenase | 2-Oxoglutarate + H+ + Thiamine diphosphate → 3-Carboxy-1-hydroxypropyl-ThPP + CO2 | cytosol | 1.2.4.2 | 997898.4.1508_13.peg | -
3-Carboxy-1-hydroxypropyl-ThPP:lipoamide | 3-Carboxy-1-hydroxypropyl-ThPP + lipoamide ⇌ S-Succinyldihydrolipoamide + Thiamine diphosphate | cytosol | 1.2.4.2 | 997898.4.1508_13.peg | -
Isocitrate Dehydrogenase (NADP) | Isocitrate + NADP+ → 2-Oxoglutarate + CO2 + NADPH | cytosol | 1.1.1.42 | 997898.4.356_7.peg | -
Oxaloacetate synthase, reversible | Citrate + CoA + H+ ⇌ Acetyl-CoA + H2O + Oxaloacetate | cytosol | 2.3.3.1, 2.3.3.3, 4.1.3.7 | WP_002580031.1 or HMPREF1084_RS04960 | -
Malate Dehydrogenase | L-malate + NAD+ ⇌ H+ + NADH + Oxaloacetate | cytosol | 1.1.1.299, 1.1.1.37 | - | -
ITP oxaloacetate carboxy lyase adding ITP phosphoenolpyruvate forming, irreversible | ITP(3-) + Oxaloacetate → CO2 + IDP(3-) + Phosphoenolpyruvate | cytosol | - | WP_002579577.1 or HMPREF1084_RS02715 | -
phosphoenolpyruvate carboxykinase | ATP + Oxaloacetate → ADP + CO2 + Phosphoenolpyruvate | cytosol | 4.1.1.49 | 997898.4.445_20.peg | -
succinate dehyrdogenase | FADH2 + Ubiquinone-8 ⇌ FAD + Ubiquinol-8 | cytosol | 1.3.99.1 | - | -
succinyl-CoA:enzyme N6-(dihydrolipoyl)lysine S-succinyltransferase, irreversible | dihydrolipoamide + Succinyl-CoA → S-Succinyldihydrolipoamide + CoA | cytosol | - | 997898.4.1508_13.peg | -
fumarate reductase | Fumarate + Menaquinol 8 → Menaquinone 8 + Succinate | cytosol | 1.3.99.1 | - | -
succinate dehydrogenase | FAD + Succinate ⇌ FADH2 + Fumarate | cytosol | 1.3.5.2 | - | -
fumarate reductase | 2-Demethylmenaquinol 8 + Fumarate → 2-Demethylmenaquinone 8 + Succinate | cytosol | 1.3.99.1 | - | -
succinate dehydrogenase (irreversible) | Ubiquinone-8 + Succinate → Fumarate + Ubiquinol-8 | cytosol | 1.3.5.2 | - | -
fumarate reductase | Fumarate + Ubiquinol-8 → Ubiquinone-8 + Succinate | cytosol | 1.3.99.1 | - | -
Fumarase | Fumarate + H2O ⇌ L-malate | cytosol | 4.2.1.2 | 997898.4.3672.peg or 997898.4.478_36.peg | -

Subsystem: Citric acid cycle